One subsystem of AGORA2 Acinetobacter baumannii NIPH 1734, a genome-scale metabolic model of Acinetobacter baumannii NIPH 1734, version 2.01: 8 reactions and 10 genes.

- Acetoacetate + ATP + CoA => Acetoacetyl-CoA + AMP + Diphosphate in the cytosol. Acetoacetyl Coenzyme A:Acetate Coa-Transferase (EC 6.2.1.16), encoded by (F976_RS20545 or F976_RS15740) or ((F976_RS15740 or F976_RS20545 or F976_RS21535) and unknown gene).
- ATP + CoA + Propionate => ADP + phosphate + Propanoyl-CoA in the cytosol. Acetate Coenzyme A Ligase (ADP-Forming) (EC 6.2.1.13), encoded by unknown gene and F976_RS05365.
- H2O + Oxaloacetate + Propanoyl-CoA => 2-methylcitrate(3-) + CoA + H+ in the cytosol. 2-Methylcitrate Synthase (EC 2.3.3.5), encoded by F976_RS22075.
- 2-methylcitrate(3-) => (Z)-but-2-ene-1,2,3-tricarboxylate + H2O in the cytosol. 2-methylcitrate dehydratase (EC 4.2.1.79), encoded by F976_RS22070.
- (Z)-but-2-ene-1,2,3-tricarboxylate + H2O <=> (2S,3R)-3-hydroxybutane-1,2,3-tricarboxylate in the cytosol. 2-Methylisocitrate Dehydratase (EC 4.2.1.99), encoded by F976_RS11405.
- (2S,3R)-3-hydroxybutane-1,2,3-tricarboxylate <=> Pyruvate + Succinate in the cytosol. methylisocitrate lyase (EC 4.1.3.30), encoded by F976_RS22080.
- phosphate + Propanoyl-CoA => CoA + Propanoyl phosphate in the cytosol. Phosphate acetyltransferase (EC 2.3.1.8), encoded by F976_RS20140.
- ADP + Propanoyl phosphate <=> ATP + Propionate in the cytosol. Propionate kinase (EC 2.7.2.1), encoded by F976_RS20135.

Genes: F976_RS20545, F976_RS15740, F976_RS21535, F976_RS05365, F976_RS22070, F976_RS22080, F976_RS22075, F976_RS11405, F976_RS20135, F976_RS20140

Subsystem: Propanoate metabolism